AGORA2 Streptococcus mutans TCI 249: Alanine and aspartate metabolism
Organism: Streptococcus mutans TCI 249
8 reactions and 13 genes.

- L-alanine <-> D-alanine in the cytosol. Alanine Racemase (EC 5.1.1.1), encoded by KAS_RS0108115 or WP_002266291.1.
- 2 D-alanine + ATP -> ADP + D-Alanyl-D-alanine + proton + hydrogenphosphate in the cytosol. D-alanine--D-alanine ligase (EC 6.3.2.4), no gene assigned.
- N-acetyl-L-aspartate(2-) + Water -> Acetate + L-aspartate in the cytosol. N-Acetyl-L-Aspartate Amidohydrolase (EC 3.5.1.15), encoded by KAS_RS0108070.
- L-aspartate + ATP + L-citrulline -> AMP + N(omega)-(L-Arginino)succinate + proton + Diphosphate in the cytosol. Argininosuccinate Synthase (EC 6.3.4.5), encoded by KAS_RS0101510 or WP_002271220.1.
- N(omega)-(L-Arginino)succinate <-> L-arginine + Fumarate in the cytosol. Argininosuccinate Lyase (EC 4.3.2.1), encoded by argH or KAS_RS0101515.
- L-aspartate + ATP + L-glutamine + Water -> AMP + L-asparagine + L-glutamate + proton + Diphosphate in the cytosol. Asparagine Synthase (Glutamine-Hydrolysing) (EC 6.3.5.4), no gene assigned.
- L-asparagine + Water -> L-aspartate + Ammonium in the cytosol. L-Asparagine Amidohydrolase / Cyanoamino Acid Metabolism / Nitrogen Metabolism Ec:3.5.1.1 Ec:3.5.1.38, encoded by WP_002271208.1 or KAS_RS0108100.
- 2-Oxoglutarate + L-aspartate <-> L-glutamate + Oxaloacetate in the cytosol. Aspartate Transaminase (EC 2.6.1.1), encoded by KAS_RS0102925 or KAS_RS0103670 or WP_002278564.1 or KAS_RS0105945.